Organism: Mus musculus
Category: Metabolic

Steps
1. NADH + Dihydroxyacetone phosphate + Hydrogen Ion => NAD + Glycerol 3-phosphate; enzyme: Glycerol-3-phosphate dehydrogenase [NAD(+)], cytoplasmic (Gpd1)
2. Myristoleoyl-CoA + Glycerol 3-phosphate => Coenzyme A + LPA(14:1(9Z)/0:0); enzyme: Glycerol-3-phosphate acyltransferase 1, mitochondrial (Gpam)
3. Transport: LPA(14:1(9Z)/0:0) [Mitochondrial Outer Membrane] => LPA(14:1(9Z)/0:0) [Endoplasmic Reticulum Membrane]
4. gamma-Linolenoyl-CoA + LPA(14:1(9Z)/0:0) => Coenzyme A + PA(14:1(9Z)/18:3(6Z,9Z,12Z)); enzyme: 1-acyl-sn-glycerol-3-phosphate acyltransferase beta (Agpat2)
5. Water + PA(14:1(9Z)/18:3(6Z,9Z,12Z)) => DG(14:1(9Z)/18:3(6Z,9Z,12Z)/0:0) + Phosphate; enzyme: Phosphatidate phosphatase LPIN1 (Lpin1)
6. DG(14:1(9Z)/18:3(6Z,9Z,12Z)/0:0) + Adrenoyl-CoA => TG(14:1(9Z)/18:3(6Z,9Z,12Z)/22:4(7Z,10Z,13Z,16Z)) + Coenzyme A; enzyme: Diacylglycerol O-acyltransferase 1 (Dgat1)

Linked pathways
Glycolysis via Dihydroxyacetone phosphate

Proteins
Diacylglycerol O-acyltransferase 1 (Dgat1, Q9Z2A7); Glycerol-3-phosphate acyltransferase 1, mitochondrial (Gpam, Q61586); Phosphatidate phosphatase LPIN1 (Lpin1, Q91ZP3); 1-acyl-sn-glycerol-3-phosphate acyltransferase beta (Agpat2, Q8K3K7); Glycerol-3-phosphate dehydrogenase [NAD(+)], cytoplasmic (Gpd1, P13707)

Metabolites
Adrenoyl-CoA; Coenzyme A; DG(14:1(9Z)/18:3(6Z,9Z,12Z)/0:0); Dihydroxyacetone phosphate; Glycerol 3-phosphate; Hydrogen Ion; LPA(14:1(9Z)/0:0); Myristoleoyl-CoA; NAD; NADH; PA(14:1(9Z)/18:3(6Z,9Z,12Z)); Phosphate; TG(14:1(9Z)/18:3(6Z,9Z,12Z)/22:4(7Z,10Z,13Z,16Z)); Water; gamma-Linolenoyl-CoA

Description
A triglyceride (TG, triacylglycerol, TAG, or triacylglyceride) is an ester derived from glycerol and three fatty acids. Triglycerides are the main constituents of body fat in humans and other animals, as well as vegetable fat. They are also present in the blood to enable the bidirectional transference of adipose fat and blood glucose from the liver, and are a major component of human skin oils (Wikipedia). De novo biosynthesis of triglycerides is also known as the phosphatidic acid pathway, and it is mainly associated with the liver and adipose tissue. All membrane-localized enzymes are coloured dark green in the image. First, dihydroxyacetone phosphate (or glycerone phosphate) from glycolysis is used by the cytosolic enzyme glycerol-3-phosphate dehydrogenase [NAD(+)] to synthesize sn-glycerol 3-phosphate. Second, the mitochondrial outer membrane enzyme glycerol-3-phosphate acyltransferase esterifies an acyl-group to the sn-1 position of sn-glycerol 3-phosphate to form 1-acyl-sn-glycerol 3-phosphate (lysophosphatidic acid or LPA). The next three steps are localized to the endoplasmic reticulum membrane. The enzyme 1-acyl-sn-glycerol-3-phosphate acyltransferase converts LPA into phosphatidic acid (1,2-diacyl-sn-glycerol 3-phosphate) by esterifying an acyl-group to the sn-2 position of the glycerol backbone. Next, magnesium-dependent phosphatidate phosphatase catalyzes the conversion of phosphatidic acid into diacylglycerol. Last, the enzyme diacylglycerol O-acyltransferase synthesizes triacylglycerol from diacylglycerol and a fatty acyl-CoA.

Pathway: De Novo Triacylglycerol Biosynthesis TG(14:1(9Z)/18:3(6Z,9Z,12Z)/22:4(7Z,10Z,13Z,16Z)) (SMP0064547, PW065557)